PS (uditakankananonononono/mega27-02-virtual-cell): Fructose and mannose metabolism
Organism: an organism or community that the file does not name
5 reactions and 4 genes.
The model file names no subsystems; reactions are grouped by the subsystem or pathway that their identifiers have in BiGG, VMH, KEGG or MetaCyc, so a group may be only a fragment of its pathway.

reaction | equation | compartment | EC | gene rule | PMID
CD6P | CTP + D-Fructose 6-phosphate → CDP + D-Fructose 1,6-bisphosphate + H+ | cytosol | - | Dsui_3261 | -
FBA2: D Fructose 1 phosphate D glyceraldehyde 3 phosphate lyase | D-Fructose 1-phosphate ⇌ Dihydroxyacetone phosphate + D-Glyceraldehyde | cytosol | 4.1.2.13 | Dsui_0050 | -
ID6P | D-Fructose 6-phosphate + ITP → D-Fructose 1,6-bisphosphate + H+ + IDP | cytosol | - | Dsui_3261 | -
MAN1PT: Mannose 1 phosphate guanylyltransferase | GTP + H+ + D-Mannose 1-phosphate → GDP-D-mannose + Diphosphate | cytosol | 2.7.7.13 | Dsui_0087 or Dsui_1589 | -
r0191: UTP:D-fructose-6-phosphate 1-phosphotransferase EC:2.7.1.11 | D-Fructose 6-phosphate + UTP → D-Fructose 1,6-bisphosphate + H+ + UDP | cytosol | - | Dsui_3261 | -